One subsystem of Gut microbiome atlas model msp_1808, a genome-scale metabolic model of Prevotella veroralis (metagenomic species pangenome msp_1808): 3 reactions.
The model file names no subsystems; reactions are grouped by the subsystem or pathway that their identifiers have in BiGG, VMH, KEGG or MetaCyc, so a group may be only a fragment of its pathway.

- Phosphate + Acetyl-CoA + H+ <-> CoA + Acetylphosphate in the cytosol. Acetyl-CoA:orthophosphate acetyltransferase (EC 2.3.1.8), no gene assigned.
- ADP + Acetylphosphate -> ATP + Acetate + H+ in the cytosol. ATP:acetate phosphotransferase (EC 2.7.2.1, 2.7.2.15), no gene assigned.
- H2O + NAD + 3-Sulfinoalanine -> NADH + H+ + L-Cysteate in the cytosol. rxn01758, no gene assigned.

Subsystem: Taurine and hypotaurine metabolism